Folate Metabolism in an organism or community that the file does not name
Subsystem of SRR9220655.asm1 (Gibbons-Lab/2021_microbiome_course_data), a genome-scale metabolic model of an organism or community that the file does not name. It holds 11 reactions and 10 genes.
The model file names no subsystems; reactions are grouped by the subsystem or pathway that their identifiers have in BiGG, VMH, KEGG or MetaCyc, so a group may be only a fragment of its pathway.

1. Alkaline phosphatase  Dihydroneopterin (AKP1), EC 3.1.3.1
   2-Amino-4-hydroxy-6-(erythro-1,2,3-trihydroxypropyl)dihydropteridine triphosphate + 3 H2O → Dihydroneopterin + 2 H+ + 3 Phosphate  (cytosol)
   Genes: k141_36_64

2. Folate reductase (FOLR2), EC 1.5.1.3
   Folate + NADPH + H+ → 7,8-Dihydrofolate + NADP+  (cytosol)
   Genes: k141_27_106 or k141_45_77

3. Formate-tetrahydrofolate ligase (FTHFLi), EC 6.3.4.3
   ATP + Formate + 5,6,7,8-Tetrahydrofolate → 10-Formyltetrahydrofolate + ADP + Phosphate  (cytosol)
   Genes: k141_26_76 or k141_28_37

4. Methenyltetrahydrofolate cyclohydrolase (MTHFC), EC 1.5.1.15, 3.5.4.9
   H2O + 5,10-Methenyltetrahydrofolate ⇌ 10-Formyltetrahydrofolate + H+  (cytosol)
   Genes: k141_26_76 or k141_28_37

5. Glycolaldehyde dehydrogenase (GCALDD), EC 1.2.1.21
   Glycolaldehyde + H2O + NAD+ → Glycolate + 2 H+ + NADH  (cytosol)
   Genes: k141_15_96

6. Glycine Cleavage System (GLYCL), EC 1.4.4.2, 1.8.1.4, 2.1.2.10
   Glycine + NAD+ + 5,6,7,8-Tetrahydrofolate → CO2 + 5,10-Methylenetetrahydrofolate + NADH + Ammonium  (cytosol)
   Genes: k141_50_50

7. Methylenetetrahydrofolate dehydrogenase (NADP) (MTHFD), EC 1.5.1.5
   5,10-Methylenetetrahydrofolate + NADP+ ⇌ 5,10-Methenyltetrahydrofolate + NADPH  (cytosol)
   Genes: k141_26_76 or k141_28_37

8. Methenyltetrahydrofolate cyclohydrolase (MTHFC_1), EC 1.5.1.15, 3.5.4.9
   H2O + 5,10-Methenyltetrahydrofolate → 10-Formyltetrahydrofolate + H+  (cytosol)
   Genes: k141_28_37

9. Tetrahydrofolate aminomethyltransferase (THFAT), EC 2.1.2.10
   H2O + 5,10-Methenyltetrahydrofolate → 5-Formyltetrahydrofolate + H+  (cytosol)
   Genes: k141_3_189

10. 5 formethyltetrahydrofolate cyclo ligase (FTHFCL), EC 6.3.3.2
   5-Formyltetrahydrofolate + ATP → ADP + 5,10-Methenyltetrahydrofolate + Phosphate  (cytosol)
   Genes: k141_45_82

11. Methylenetetrahydrofolate dehydrogenase  NAD (MTHFD2i), EC 1.5.1.15
   5,10-Methylenetetrahydrofolate + NAD+ → 5,10-Methenyltetrahydrofolate + NADH  (cytosol)
   Genes: k141_26_38 or k141_28_37

Genes: k141_36_64, k141_27_106, k141_45_77, k141_45_82, k141_26_76, k141_28_37, k141_15_96, k141_50_50, k141_26_38, k141_3_189